Genome-scale metabolic model of Aspergillus oryzae (rpazuki/Organisms-Of-Interest): Transport, plasma membrane (Other compounds)
Organism: an organism or community that the file does not name
14 reactions and 9 genes.

1. CO2 plasma membrane transport (r2088)
   CO2 [extracellular space] <=> CO2 [cytosol]

2. H2O plasma membrane transport (r2089)
   H2O [extracellular space] <=> H2O [cytosol]

3. O2 plasma membrane transport (r2090)
   oxygen [extracellular space] => oxygen [cytosol]

4. H3PO4 plasma membrane transport (r2091)
   phosphate [extracellular space] => phosphate [cytosol]

5. H2SO3 plasma membrane transport (r2092)
   sulfite [extracellular space] => sulfite [cytosol]

6. Sulfate transporter (r2093)
   sulfate [extracellular space] => sulfate [cytosol]
   Genes: AO090003000798

7. Sulfate transporter (r2094)
   sulfate [extracellular space] => sulfate [cytosol]
   Genes: AO090009000456

8. Ammonium transporter (r2095)
   NH3 [extracellular space] => NH3 [cytosol]
   Genes: AO090038000314

9. Ammonium transporter (r2096)
   NH3 [extracellular space] => NH3 [cytosol]
   Genes: AO090001000707

10. Ammonium transporter (r2097)
   NH3 [extracellular space] => NH3 [cytosol]
   Genes: AO090026000749

11. Nitrate permease (r2098)
   nitrate [extracellular space] => nitrate [cytosol]
   Genes: AO090012000623

12. Na+/H+ exchanger (r2101)
   sodium [extracellular space] <=> sodium [cytosol] + hydrogen [extracellular space]
   Genes: AO090102000102

13. Potassium ion transporter (r2099)
   hydrogen [extracellular space] + potassium [extracellular space] <=> potassium [cytosol]
   Genes: AO090102000343

14. Potassium ion transporter (r2100)
   hydrogen [extracellular space] + potassium [extracellular space] <=> potassium [cytosol]
   Genes: AO090011000734

Genes: AO090003000798, AO090009000456, AO090038000314, AO090001000707, AO090026000749, AO090012000623, AO090102000343, AO090011000734, AO090102000102